A KEGG organism pathway
Organism: Escherichia coli O9 HS (commensal) (Prokaryotes > Bacteria > Enterobacteria > Escherichia)
The steps and any description are KEGG's general ones. This genome's genes are matched to them by orthology.

Reactions:
* Digalactosylceramide => Galactosylceramide. Digalactosylceramide + H2O <=> Galactosylceramide + D-Galactose (R04019, EC 3.2.1.22). Catalysed by alpha-galactosidase: melA (EcHS_A4360).
* Lactosylceramide => Glucosylceramide. Lactosylceramide + H2O <=> Glucosylceramide + D-Galactose (R03355, EC 3.2.1.23). Catalysed by beta-galactosidase: lacZ (EcHS_A0408).
* alpha-D-Galactosyl-(1->4)-beta-D-galactosyl-(1->4)-beta-D-glucosyl-(1<->1)-ceramide => Lactosylceramide. alpha-D-Galactosyl-(1->4)-beta-D-galactosyl-(1->4)-beta-D-glucosyl-(1<->1)-ceramide + H2O <=> D-Galactose + Lactosylceramide (R03618, EC 3.2.1.22). Catalysed by alpha-galactosidase: melA.

Name of this pathway: Sphingolipid metabolism - Escherichia coli O9 HS (commensal)
KEGG pathway ecx00600
Class: Metabolism > Lipid metabolism
